Arginine and proline metabolism - Mycobacterium tuberculosis variant microti
KEGG pathway mmic00330
Organism: Mycobacterium tuberculosis variant microti (Prokaryotes > Bacteria > Actinomycetota > Mycobacterium)
The steps and any description are KEGG's general ones. This genome's genes are matched to them by orthology.
Class: Metabolism > Amino acid metabolism

[Proline metabolism (module M00972, complete in this genome)]
(1) L-Ornithine <=> L-Glutamate 5-semialdehyde. L-Ornithine + 2-Oxoglutarate <=> L-Glutamate 5-semialdehyde + L-Glutamate (R00667, EC 2.6.1.13). Catalysed by ornithine--oxo-acid transaminase: RN08_2575.
(2) L-Glutamate 5-semialdehyde <=> (S)-1-Pyrroline-5-carboxylate. L-Glutamate 5-semialdehyde <=> (S)-1-Pyrroline-5-carboxylate + H2O (R03314). Non-enzymatic.
(3) (S)-1-Pyrroline-5-carboxylate <=> L-Proline. L-Proline + NAD+ <=> (S)-1-Pyrroline-5-carboxylate + NADH + H+ (R01248, EC 1.5.1.2). Catalysed by pyrroline-5-carboxylate reductase: RN08_0557. Alternatively: L-Proline + NADP+ <=> (S)-1-Pyrroline-5-carboxylate + NADPH + H+ (R01251, EC 1.5.1.2). Catalysed by pyrroline-5-carboxylate reductase: RN08_0557.
(4) L-Proline => (S)-1-Pyrroline-5-carboxylate. L-Proline + Quinone <=> (S)-1-Pyrroline-5-carboxylate + Hydroquinone (R01253, EC 1.5.5.2). Catalysed by proline dehydrogenase: RN08_1332.

[Proline biosynthesis, glutamate => proline (module M00015, complete in this genome)]
(1) L-Glutamate => L-Glutamyl 5-phosphate. ATP + L-Glutamate <=> ADP + L-Glutamyl 5-phosphate (R00239, EC 2.7.2.11). Catalysed by glutamate 5-kinase: RN08_2706.
(2) L-Glutamyl 5-phosphate => L-Glutamate 5-semialdehyde. L-Glutamate 5-semialdehyde + Orthophosphate + NADP+ <=> L-Glutamyl 5-phosphate + NADPH + H+ (R03313, EC 1.2.1.41). Catalysed by glutamate-5-semialdehyde dehydrogenase: RN08_2691.
(3) L-Glutamate 5-semialdehyde <=> (S)-1-Pyrroline-5-carboxylate. L-Glutamate 5-semialdehyde <=> (S)-1-Pyrroline-5-carboxylate + H2O (R03314). Non-enzymatic.
(4) (S)-1-Pyrroline-5-carboxylate <=> L-Proline. Reaction R01251 (RN08_0557), as in step 3 of module M00972.

[GABA biosynthesis, eukaryotes, putrescine => GABA (module M00135, partly present)]
(1) Putrescine => N-Acetylputrescine. Reaction R01156. No gene is listed for this step.
(2) N-Acetylputrescine => N4-Acetylaminobutanal. N-Acetylputrescine + H2O + Oxygen <=> N4-Acetylaminobutanal + Ammonia + Hydrogen peroxide (R04025, EC 1.4.3.4). Catalysed by monoamine oxidase: RN08_3493.
(3) N4-Acetylaminobutanal => 4-Acetamidobutanoate. N4-Acetylaminobutanal + NAD+ + H2O <=> 4-Acetamidobutanoate + NADH + H+ (R05050, EC 1.2.1.3). Catalysed by aldehyde dehydrogenase (NAD+): RN08_0168, RN08_0253, RN08_0857.
(4) 4-Acetamidobutanoate => 4-Aminobutanoate. Reaction R01987. No gene is listed for this step.

[Further reactions]
S-Adenosylmethioninamine + Putrescine => Spermidine. S-Adenosylmethioninamine + Putrescine <=> 5'-Methylthioadenosine + Spermidine (R01920, EC 2.5.1.16). Catalysed by spermidine synthase: RN08_2881.
L-Glutamate 5-semialdehyde => L-Glutamate. L-Glutamate 5-semialdehyde + NADP+ + H2O <=> L-Glutamate + NADPH + H+ (R13148, EC 1.2.1.88). Catalysed by 1-pyrroline-5-carboxylate dehydrogenase: RN08_1331.
L-Arginine => L-Ornithine. L-Arginine + 2 H2O <=> L-Ornithine + CO2 + 2 Ammonia (R13308, EC 3.5.3.27). Catalysed by arginine dihydrolase: RN08_2576.
4-Guanidinobutanamide => 4-Guanidinobutanoate. 4-Guanidinobutanamide + H2O <=> 4-Guanidinobutanoate + Ammonia (R03180, EC 3.5.1.4). Catalysed by amidase: RN08_1412, RN08_2619, RN08_3182, RN08_3499, RN08_3723.
4-Aminobutyraldehyde => 4-Aminobutanoate. 4-Aminobutyraldehyde + NADP+ + H2O <=> 4-Aminobutanoate + NADPH + H+ (R01986, EC 1.2.1.3). Catalysed by aldehyde dehydrogenase (NAD+): RN08_0168, RN08_0253, RN08_0857.
4-Aminobutyraldehyde => 4-Aminobutanoate. 4-Aminobutyraldehyde + NAD+ + H2O <=> 4-Aminobutanoate + NADH + H+ (R02549, EC 1.2.1.3). Catalysed by aldehyde dehydrogenase (NAD+): RN08_0168, RN08_0253, RN08_0857.
L-Glutamate 5-semialdehyde => L-Glutamate. L-Glutamate 5-semialdehyde + NAD+ + H2O <=> L-Glutamate + NADH + H+ (R00245, EC 1.2.1.88). Catalysed by 1-pyrroline-5-carboxylate dehydrogenase: RN08_1331.
(S)-1-Pyrroline-5-carboxylate => L-Glutamate. (S)-1-Pyrroline-5-carboxylate + NAD+ + 2 H2O <=> L-Glutamate + NADH + H+ (R00707, EC 1.2.1.88). Catalysed by 1-pyrroline-5-carboxylate dehydrogenase: RN08_1331.
L-1-Pyrroline-3-hydroxy-5-carboxylate => Hydroxyproline. Hydroxyproline + NAD+ <=> L-1-Pyrroline-3-hydroxy-5-carboxylate + NADH + H+ (R03291, EC 1.5.1.2). Catalysed by pyrroline-5-carboxylate reductase: RN08_0557.
L-1-Pyrroline-3-hydroxy-5-carboxylate => Hydroxyproline. Hydroxyproline + NADP+ <=> L-1-Pyrroline-3-hydroxy-5-carboxylate + NADPH + H+ (R03293, EC 1.5.1.2). Catalysed by pyrroline-5-carboxylate reductase: RN08_0557.
L-4-Hydroxyglutamate semialdehyde => L-erythro-4-Hydroxyglutamate. L-erythro-4-Hydroxyglutamate + NADH + H+ <=> L-4-Hydroxyglutamate semialdehyde + NAD+ + H2O (R05051, EC 1.2.1.88). Catalysed by 1-pyrroline-5-carboxylate dehydrogenase: RN08_1331.
L-1-Pyrroline-3-hydroxy-5-carboxylate => L-erythro-4-Hydroxyglutamate. L-1-Pyrroline-3-hydroxy-5-carboxylate + NAD+ + 2 H2O <=> L-erythro-4-Hydroxyglutamate + NADH + H+ (R04444, EC 1.2.1.88). Catalysed by 1-pyrroline-5-carboxylate dehydrogenase: RN08_1331.
L-1-Pyrroline-3-hydroxy-5-carboxylate => L-erythro-4-Hydroxyglutamate. L-1-Pyrroline-3-hydroxy-5-carboxylate + NADP+ + 2 H2O <=> L-erythro-4-Hydroxyglutamate + NADPH + H+ (R04445, EC 1.2.1.88). Catalysed by 1-pyrroline-5-carboxylate dehydrogenase: RN08_1331.
D-Proline => 1-Pyrroline-2-carboxylate. D-Proline + Oxygen <=> 1-Pyrroline-2-carboxylate + Hydrogen peroxide (R02894, EC 1.4.3.3). Catalysed by D-amino-acid oxidase: RN08_2116.
Peptide => L-Proline. Peptide + H2O <=> L-Proline + Peptide (R00135, EC 3.4.11.5). Catalysed by proline iminopeptidase: RN08_0937.

[Modules complete in this genome]
Proline biosynthesis, glutamate => proline (M00015)
Proline degradation, proline => glutamate (M00970)
Proline metabolism (M00972)
